Membrane Metabolism in an organism or community that the file does not name
Subsystem of B2M06 (sirno/niche_expansion_data), a genome-scale metabolic model of an organism or community that the file does not name. It holds 10 reactions and 1 gene.
The model file names no subsystems; reactions are grouped by the subsystem or pathway that their identifiers have in BiGG, VMH, KEGG or MetaCyc, so a group may be only a fragment of its pathway.

reaction | equation | compartment | EC | gene rule | PMID
FASm220 | 3 H+ + (S)-Methylmalonyl-CoA + 2 NADPH + Arachidic acid => CO2 + CoA + H2O + 2 NADP+ + Methyl behenic acid | cytosol | - | SEED_fig_6666666_289159_peg_3268 | -
FASm240 | 3 H+ + (S)-Methylmalonyl-CoA + 2 NADPH + Methyl behenic acid => CO2 + CoA + H2O + 2 NADP+ + Dimethyl lignoceric acid | cytosol | - | SEED_fig_6666666_289159_peg_3268 | -
FASm260 | 3 H+ + (S)-Methylmalonyl-CoA + 2 NADPH + Dimethyl lignoceric acid => CO2 + CoA + H2O + 2 NADP+ + Tri-methyl hexacosanoate | cytosol | - | SEED_fig_6666666_289159_peg_3268 | -
FASm280 | 3 H+ + (S)-Methylmalonyl-CoA + 2 NADPH + Tri-methyl hexacosanoate => CO2 + CoA + H2O + 2 NADP+ + Tetra-methyl octacosanoate | cytosol | - | SEED_fig_6666666_289159_peg_3268 | -
PDIMAS | 2 H+ + 2 Tetra-methyl octacosanoate + Phthiocerol A => 2 H2O + Phthiocerol dimycocerosate A (Mtb) | cytosol | - | - | -
GGLUCT2 | 5 L Glutamyl L alanine => L-Alanine + 5-Oxoproline | cytosol | - | - | -
PREPTHS | 14 H+ + 2 Malonyl-CoA + 2 (S)-Methylmalonyl-CoA + 10 NADPH + Eicosanoyl-ACP (n-C20:0) => 2 CO2 + 4 CoA + 5 H2O + 10 NADP+ + Phthiocerol precursor bound ACP | cytosol | - | SEED_fig_6666666_289159_peg_3268 | -
PREPHACPH | H2O + Phthiocerol precursor bound ACP => Acyl carrier protein + H+ + Phthiocerol precursor | cytosol | - | - | -
PHTHDLS | H+ + Phthiocerol precursor => CO2 + Phthiodolone | cytosol | - | - | -
PHTHS | S-Adenosyl-L-methionine + NADPH + Phthiodolone => S-Adenosyl-L-homocysteine + NADP+ + Phthiocerol A | cytosol | - | - | -